Cardiolipin Biosynthesis CL(18:4(6Z,9Z,12Z,15Z)/18:0/22:6(4Z,7Z,10Z,13Z,16Z,19Z)/20:5(5Z,8Z,11Z,14Z,17Z)) (SMP0219626)

Organism: Homo sapiens
Category: Metabolite Pathway / Metabolic

Description
Cardiolipin (CL) is an important component of the inner mitochondrial membrane where it constitutes about 20% of the total lipid composition. It is essential for the optimal function of numerous enzymes that are involved in mitochondrial energy metabolism (Wikipedia). Cardiolipin biosynthesis occurs mainly in the mitochondria, but there also exists an alternative synthesis route for CDP-diacylglycerol that takes place in the endoplasmic reticulum. This second route may supplement this pathway. All membrane-localized enzymes are coloured dark green in the image. First, dihydroxyacetone phosphate (or glycerone phosphate) from glycolysis is used by the cytosolic enzyme glycerol-3-phosphate dehydrogenase [NAD(+)] to synthesize sn-glycerol 3-phosphate. Second, the mitochondrial outer membrane enzyme glycerol-3-phosphate acyltransferase esterifies an acyl-group to the sn-1 position of sn-glycerol 3-phosphate to form 1-acyl-sn-glycerol 3-phosphate (lysophosphatidic acid or LPA). Third, the enzyme 1-acyl-sn-glycerol-3-phosphate acyltransferase converts LPA into phosphatidic acid (PA or 1,2-diacyl-sn-glycerol 3-phosphate) by esterifying an acyl-group to the sn-2 position of the glycerol backbone. PA is then transferred to the inner mitochondrial membrane to continue cardiolipin synthesis. Fourth, magnesium-dependent phosphatidate cytidylyltransferase catalyzes the conversion of PA into CDP-diacylglycerol. Fifth, CDP-diacylglycerol--glycerol-3-phosphate 3-phosphatidyltransferase synthesizes phosphatidylglycerophosphate (PGP). Sixth, phosphatidylglycerophosphatase and protein-tyrosine phosphatase dephosphorylates PGP to form phosphatidylglycerol (PG). Last, cardiolipin synthase catalyzes the synthesis of cardiolipin by transferring a phosphatidyl group from a second CDP-diacylglycerol to PG. It requires a divalent metal cation cofactor.

Proteins
Glycerol-3-phosphate dehydrogenase [NAD(+)], cytoplasmic (GPD1, P21695); 1-Acyl-sn-glycerol-3-phosphate acyltransferase epsilon (AGPAT5, Q9NUQ2); Phosphatidate cytidylyltransferase 2 (CDS2, O95674); CDP-diacylglycerol--glycerol-3-phosphate 3-phosphatidyltransferase, mitochondrial (PGS1, Q32NB8); Phosphatidylglycerophosphatase and protein-tyrosine phosphatase 1 (PTPMT1, Q8WUK0); Cardiolipin synthase (CRLS1, Q9UJA2); Glycerol-3-phosphate acyltransferase

Genes in the diagram
GPAM

Metabolites
Coenzyme A; Cytidine monophosphate; Cytidine triphosphate; Dihydroxyacetone phosphate; Glycerol 3-phosphate; Hydrogen Ion; LysoPA(18:4(6Z,9Z,12Z,15Z)/0:0); NAD; NADH; PA(18:4(6Z,9Z,12Z,15Z)/18:0); PG(16:0/16:0); Phosphate; Pyrophosphate; Stearidonoyl-CoA; Stearoyl-CoA; Water

Reactions among these elements
1. Dihydroxyacetone phosphate + NADH => Glycerol 3-phosphate + NAD; catalyst: Glycerol-3-phosphate dehydrogenase [NAD(+)], cytoplasmic (GPD1)
2. Stearidonoyl-CoA + Glycerol 3-phosphate => Coenzyme A + LysoPA(18:4(6Z,9Z,12Z,15Z)/0:0); catalyst: Glycerol-3-phosphate acyltransferase (GPAM)

References
PMID 16678169, PMID 21173190, PMID 22409430, PMID 18238778, PMID 16460752, PMID 24549054, PMID 7772607, PMID 14702039, PMID 17974005